Flavonoid, isoflavonoid, and polyphenol metabolism in Enterococcus faecalis TX0031
Subsystem of AGORA2 Enterococcus faecalis TX0031, a genome-scale metabolic model of Enterococcus faecalis TX0031, version 2.01. It holds 17 reactions and 15 genes.

1. S-Adenosyl-L-methionine:zymosterol C-methyltransferase
   S-Adenosyl-L-methionine + zymosterol <=> S-Adenosyl-L-homocysteine + Fecosterol + H+  (cytosol)
   Genes: HMPREF9502_RS14495 or WP_002357569.1

2. S-Adenosyl-L-methionine: Cycloartenol Methyltransferase
   S-Adenosyl-L-methionine + Cycloartenol <=> 24-Methylenecycloartanol + S-Adenosyl-L-homocysteine + H+  (cytosol)
   Genes: HMPREF9502_RS14495 or WP_002357569.1

3. S-Adenosyl-L-methionine:5,7,4-trihydroxyflavone 4-O-methyltransferase
   S-Adenosyl-L-methionine + Apigenin <=> Acacetin + S-Adenosyl-L-homocysteine + H+  (cytosol)
   Genes: WP_033655976.1 or HMPREF9502_RS08235

4. Deoxylimonate A-ring-lactonohydrolase
   Deoxylimonate + H2O <=> Deoxylimononic acid D-ring-lactone + H+  (cytosol)
   Genes: HMPREF9502_RS08570

5. hydroxycinnamoyl-CoA:anthocyanidin 3,5-diglucoside 5-O-glucoside-6-O-hydroxycinnamoyltransferase
   Caffeoyl-CoA + Pelargonidin 3,5-di-beta-D-glucoside <=> CoA + H+ + Pelargonidin 3-glucoside 5-caffeoylglucoside  (cytosol)
   Genes: HMPREF9502_RS08765

6. hydroxycinnamoyl-CoA:anthocyanidin 3,5-diglucoside 5-O-glucoside-6-O-hydroxycinnamoyltransferase
   Caffeoyl-CoA + Delphinidin 3,5-diglucoside <=> CoA + Delphinidin 3-glucoside 5-caffoyl-glucoside + H+  (cytosol)
   Genes: HMPREF9502_RS08765

7. hydroxycinnamoyl-CoA:anthocyanidin 3,5-diglucoside 5-O-glucoside-6-O-hydroxycinnamoyltransferase
   4-coumaroyl-CoA(4-) + Pelargonidin 3,5-di-beta-D-glucoside <=> Pelargonidin 3-O-beta-D-glucoside 5-O-(6-coumaroyl-beta-D-glucoside) + CoA  (cytosol)
   Genes: HMPREF9502_RS08765

8. hydroxycinnamoyl-CoA:anthocyanidin 3,5-diglucoside 5-O-glucoside-6-O-hydroxycinnamoyltransferase
   4-coumaroyl-CoA(4-) + Delphinidin 3,5-diglucoside <=> Delphinidin 3-O-beta-D-glucoside 5-O-(6-coumaroyl-beta-D-glucoside) + CoA  (cytosol)
   Genes: HMPREF9502_RS08765

9. hydroxycinnamoyl-CoA:anthocyanidin 3,5-diglucoside 5-O-glucoside-6-O-hydroxycinnamoyltransferase
   Caffeoyl-CoA + Cyanin <=> Cyanidin 3-glucoside 5-caffeoylglucoside + CoA + H+  (cytosol)
   Genes: HMPREF9502_RS08765

10. hydroxycinnamoyl-CoA:anthocyanidin 3,5-diglucoside 5-O-glucoside-6-O-hydroxycinnamoyltransferase
   4-coumaroyl-CoA(4-) + Cyanin <=> Cyanidin 3-O-beta-D-glucoside 5-O-(6-coumaroyl-beta-D-glucoside) + CoA  (cytosol)
   Genes: HMPREF9502_RS08765

11. (R)-mandelate:NAD+ 2-oxidoreductase
   NAD+ + (R)-Mandelate <=> Benzoylformate + H+ + NADH  (cytosol)
   Genes: WP_002381968.1 or HMPREF9502_RS05650

12. (R)-(+)-Citronellal:NAD+ Oxidoreductase
   H2O + NAD+ + (R)-(+)-Citronellal <=> Citronellate + 2 H+ + NADH  (cytosol)
   Genes: HMPREF9502_RS05650 or WP_002381968.1

13. (S)-(-)-Citronellal:NAD+ Oxidoreductase
   H2O + NAD+ + (S)-3,7-Dimethyloct-6-enal <=> Citronellate + 2 H+ + NADH  (cytosol)
   Genes: WP_002381968.1 or HMPREF9502_RS05650

14. thiomorpholine-3-carboxylate:NADP+ 5,6-oxidoreductase
   NADP+ + Thiomorpholine 3-carboxylate <=> 3,4-Dehydrothiomorpholine-3-carboxylate + H+ + NADPH  (cytosol)
   Genes: WP_002357432.1 or WP_002357906.1

15. thiomorpholine-3-carboxylate:NAD+ 5,6-oxidoreductase
   NAD+ + Thiomorpholine 3-carboxylate <=> 3,4-Dehydrothiomorpholine-3-carboxylate + H+ + NADH  (cytosol)
   Genes: WP_002357906.1 or WP_002357432.1

16. violaxanthin-neoxanthin isomerase (epoxide-opening)
   Violaxanthin <=> Neoxanthin  (cytosol)
   Genes: WP_002355185.1 or HMPREF9502_RS08275 or WP_002356494.1 or WP_002356715.1 or WP_002355074.1

17. violaxanthin-neoxanthin isomerase (epoxide-opening)
   9-cis-Neoxanthin <=> 9-cis-Violaxanthin  (cytosol)
   Genes: WP_002355074.1 or WP_002356715.1 or WP_002356494.1 or WP_002355185.1 or HMPREF9502_RS08275